AGORA2 Klebsiella pneumoniae subsp pneumoniae KPNIH14: Beta-alanine metabolism
Organism: Klebsiella pneumoniae subsp pneumoniae KPNIH14
8 reactions and 29 genes.
Reactions are grouped by the subsystem they have in other AGORA2 strains.

reaction | equation | compartment | EC | gene rule | PMID
ABUTD: Aminobutyraldehyde Dehydrogenase | 4-Aminobutanal + H2O + NAD+ -> 4-Aminobutanoate + 2 H+ + NADH | cytoplasm | 1.2.1.-, 1.2.1.19, 1.2.1.3 | KPNIH14_RS24600 or WP_002915818.1 or KPNIH14_RS19810 or KPNIH14_RS08635 or WP_004151779.1 or WP_004151810.1 or WP_004151035.1 or WP_004151568.1 or WP_004152003.1 or KPNIH14_RS23245 or KPNIH14_RS23215 or WP_002920570.1 or WP_002913227.1 or WP_002905425.1 or KPNIH14_RS16670 or KPNIH14_RS10370 or KPNIH14_RS19175 | -
ABUTR: 4-Aminobutyraldehyde:nad[c]+ oxidoreductase | 4-Aminobutanal + H2O + NADP+ <-> 4-Aminobutanoate + 2 H+ + NADPH | cytoplasm | 1.2.1.3 | WP_004152003.1 or WP_004151568.1 or WP_004151779.1 or WP_004151810.1 or WP_004151035.1 or KPNIH14_RS08635 or KPNIH14_RS19810 or KPNIH14_RS24600 or WP_002915818.1 | -
ASP1DC: Aspartate 1-Decarboxylase | L-aspartate + H+ -> beta-alanine + CO2 | cytoplasm | 4.1.1.11, 4.1.1.15 | KPNIH14_RS09980 or WP_002888834.1 or WP_002916576.1 | -
BAMHH: beta-Alanyl-N(pai)-methyl-L-histidine hydrolase | Anserine + H2O <-> 3-Methylhistidine + beta-alanine | cytoplasm | - | WP_004152060.1 | -
CEBALAOR: N-(D-1-carboxyethyl)-beta-alanine:NAD+ oxidoreductase(beta-alanine-forming) | beta-Alanopine + H2O + NAD+ <-> beta-alanine + H+ + NADH + Pyruvate | cytoplasm | - | KPNIH14_RS13720 or WP_002888320.1 or WP_002894255.1 or KPNIH14_RS00255 | -
NABALAAH: N-Acetyl-beta-alanine amidohydrolase | H2O + N-Acetyl-beta-alanine <-> Acetate + beta-alanine | cytoplasm | - | WP_002894747.1 or KPNIH14_RS22135 | -
BACOAAL: beta-Alanyl-CoA cmmonia-lyase | beta-Alanyl-CoA <-> H+ + Ammonium + acryloyl-CoA(4-) | cytoplasm | - | WP_004146283.1 or KPNIH14_RS10570 | -
BAMPPALDOX: Beta-Aminopropion Aldehyde:NAD+ Oxidoreductase | beta-Aminopropion aldehyde + H2O + NAD+ -> beta-alanine + 2 H+ + NADH | cytoplasm | - | WP_004151568.1 or WP_004152003.1 or KPNIH14_RS08635 or WP_004151779.1 or WP_004151810.1 or WP_004151035.1 or WP_002915818.1 or KPNIH14_RS24600 or KPNIH14_RS19810 or KPNIH14_RS19175 | -